Pentose and glucuronate interconversions in Escherichia coli DEC3E
Subsystem of AGORA2 Escherichia coli DEC3E, a genome-scale metabolic model of Escherichia coli DEC3E, version 2.01. It holds 27 reactions and 44 genes.

reaction | equation | compartment | EC | gene rule | PMID
arabinose-5-phosphate isomerase | D-ribulose 5-phosphate(2-) ⇌ D-Arabinose 5-phosphate | cytosol | 5.3.1.13 | BC54_RS05995 or BC54_RS07795 | -
L-Arabitol:NAD+ 1-oxidoreductase | L-arabinitol + NAD+ ⇌ L-arabinose + H+ + NADH | cytosol | - | WP_001186359.1 | -
L-arabinitol:NADP oxidoreductase | L-arabinitol + NADP+ ⇌ L-arabinose + H+ + NADPH | cytosol | 1.1.1.21 | WP_001186359.1 | -
L-arabinose isomerase | L-arabinose ⇌ L-Ribulose | cytosol | 5.3.1.4 | (BC54_RS24265 or WP_000151715.1) or (BC54_RS12145 or WP_001170658.1 or BC54_RS12220 or BC54_RS14780) | -
altronate hydrolase | D-Altronate → 2-Dehydro-3-deoxy-D-gluconate + H2O | cytosol | 4.2.1.7 | BC54_RS06510 or WP_001199352.1 | -
2-dehydro-3-deoxygluconokinase | 2-Dehydro-3-deoxy-D-gluconate + ATP → 2-Dehydro-3-deoxy-D-gluconate 6-phosphate + ADP + H+ | cytosol | 2.7.1.178, 2.7.1.45 | BC54_RS04475 | -
2-deoxy-D-gluconate 3-dehydrogenase | 2-Dehydro-3-deoxy-D-gluconate + NAD+ ⇌ 2,5-Diketo-3-deoxy-D-gluconate + H+ + NADH | cytosol | - | WP_000603526.1 or WP_001347158.1 or BC54_RS07800 | -
2-deoxy-D-gluconate 3-dehydrogenase | 2-Deoxy-D-gluconate + NAD+ ⇌ 3-Dehydro-2-deoxy-D-gluconate + H+ + NADH | cytosol | - | BC54_RS07800 or WP_001347158.1 or WP_000603526.1 | -
D ribose aldose ketose isomerase | D-ribose ⇌ D-ribulose | cytosol | - | BC54_RS15055 | -
L-Galactono-1,4-lactone:oxygen 3-oxidoreductase | L-Galactono-1,4-lactone + O2 ⇌ L-ascorbate + Hydrogen peroxide + H+ | cytosol | - | WP_000853959.1 | -
D-Galactono-1,4-lactone hydroxyacylhydrolase | gamma-D-Galactonolactone + H2O ⇌ D-Galactonate + H+ | cytosol | - | WP_000635546.1 | -
ATP:D-galacturonate 1-phosphotransferase | ATP + D-Galacturonate ⇌ ADP + D-Galacturonate 1-phosphate | cytosol | - | WP_001295424.1 | -
glucuronate isomerase (D-glucuronate) | D-glucuronate ⇌ D-Fructuronate | cytosol | 5.3.1.12 | BC54_RS06505 or WP_000187445.1 | -
Mannonate oxidoreductase | D-Mannonate + NAD+ ⇌ D-Fructuronate + H+ + NADH | cytosol | 1.1.1.57 | (BC54_RS16200 or BC54_RS24980) or WP_000208194.1 | -
glucuronate isomerase (D-galacturonate) | D-Galacturonate ⇌ D-Tagaturonate | cytosol | 5.3.1.12 | BC54_RS06505 or WP_000187445.1 | -
tagaturonate reductase | D-Altronate + NAD+ ⇌ H+ + NADH + D-Tagaturonate | cytosol | 1.1.1.58 | WP_000854633.1 or BC54_RS16080 | -
3-keto-L-gulonate 6-phosphate decarboxylase | 3-keto-L-gulonate-6-phosphate + H+ → CO2 + L-Xylulose 5-phosphate | cytosol | 4.1.1.85 | BC54_RS01175 | -
L-ribulose-5-phosphate 3-epimerase | L-Ribulose 5-phosphate ⇌ L-Xylulose 5-phosphate | cytosol | 5.1.3.22, 5.-.-.- | 868147.3.4490_38.peg | -
lacaldehyde reductase (R-propane-1,2-diol forming) | H+ + (R)-lactaldehyde + NADH ⇌ (R)-propane-1,2-diol + NAD+ | cytosol | 1.1.1.77 | WP_000013588.1 or BC54_RS08015 | -
Lacaldehyde reductase (R-propane-1,2-diol forming), NADPH | H+ + (R)-lactaldehyde + NADPH ⇌ (R)-propane-1,2-diol + NADP+ | cytosol | 1.1.1.21 | WP_001186359.1 | -
D-mannonate hydrolyase | D-Mannonate → 2-Dehydro-3-deoxy-D-gluconate + H2O | cytosol | 4.2.1.8 | BC54_RS24985 or WP_000438581.1 | -
ATP:D-ribulose-5-phosphate 1-phosphotransferase | ATP + D-ribulose 5-phosphate(2-) ⇌ ADP + H+ + D-Ribulose 1,5-bisphosphate | cytosol | 2.7.1.19 | WP_001274677.1 or BC54_RS24630 | -
L-ribulose-phosphate 4-epimerase | L-Ribulose 5-phosphate ⇌ D-xylulose 5-phosphate(2-) | cytosol | 5.1.3.4 | BC54_RS24270 or WP_000888654.1 | -
Rhamnulokinase | ATP + L-xylulose ⇌ ADP + H+ + L-Xylulose 1-phosphate | cytosol | 2.7.1.5 | BC54_RS02300 or WP_000144081.1 | -
UDP-glucose 4,6-hydro-lyase (UDP-4-dehydro-6-deoxy-D-glucose-forming) | UDPglucose ⇌ H2O + UDP-4-dehydro-6-deoxy-D-glucose | cytosol | - | BC54_RS24985 or WP_000438581.1 | -
UDPglucoseNAD+ oxidoreductase | H2O + 2 NAD+ + UDPglucose ⇌ 3 H+ + 2 NADH + UDP-D-glucuronate | cytosol | 1.1.1.22 | WP_000704871.1 or BC54_RS12235 | -
xylose isomerase | aldehydo-D-xylose ⇌ D-xylulose | cytosol | 5.3.1.5 | (BC54_RS04250 or WP_001149589.1) or (BC54_RS18920 or WP_000789986.1) | -